Pantothenate and CoA biosynthesis in Yarrowia lipolytica CLIB122
Subsystem of blankName (JBiaggi/GECKO), a genome-scale metabolic model of Yarrowia lipolytica CLIB122. It holds 12 reactions and 11 genes.

reaction | equation | compartment | EC | gene rule | PMID
dephospho-CoA kinase | ATP [mitochondrion] + 3'-dephospho-CoA [mitochondrion] + 2.57974 prot_Q6C296 [cytoplasm] → ADP [mitochondrion] + H+_p+1 [mitochondrion] + coenzyme A [mitochondrion] | several | - | YALI0F09625g | -
acetohydroxy acid isomeroreductase | 2-acetyllactic acid [mitochondrion] + NADPH [mitochondrion] + H+_p+1 [mitochondrion] + 12.517 prot_Q6CAF8 [cytoplasm] → (R)-2,3-dihydroxy-3-methylbutanoate [mitochondrion] + NADP(+) [mitochondrion] | several | - | YALI0D03135g | -
3-methyl-2-oxobutanoate hydroxymethyltransferase | 5,10-methylenetetrahydrofolate [mitochondrion] + H2O [mitochondrion] + 3-methyl-2-oxobutanoate [mitochondrion] + 2.77408 prot_Q6CE35 [cytoplasm] → 2-dehydropantoate [mitochondrion] + THF [mitochondrion] | several | - | YALI0B18898g | -
ATP:pantothenate 4'-phosphotransferase | ATP + pantetheine + 0.157847 prot_Q6CAG1 → H+_p+1 + ADP + pantetheine 4'-phosphate | cytoplasm | - | YALI0D03069g | -
2-dehydropantoate 2-reductase | H+_p+1 + NADPH + 2-dehydropantoate + 0.35014 prot_Q6C0X8 → NADP(+) + (R)-pantoate | cytoplasm | - | YALI0F20900g | -
pantothenate synthase | ATP + beta-alanine + (R)-pantoate + 1.08464 prot_Q6CFK9 → H+_p+1 + diphosphate + (R)-pantothenate + AMP | cytoplasm | - | YALI0B06006g | -
pantetheine-phosphate adenylyltransferase | H+_p+1 + ATP + pantetheine 4'-phosphate + 0.372439 prot_Q6C8I1 → diphosphate + 3'-dephospho-CoA | cytoplasm | - | YALI0D19426g | -
dephospho-CoA kinase | ATP + 3'-dephospho-CoA + 2.57974 prot_Q6C296 → H+_p+1 + ADP + coenzyme A | cytoplasm | - | YALI0F09625g | -
phosphopantothenoylcysteine decarboxylase | H+_p+1 + N-[(R)-4-phosphonopantothenoyl]-L-cysteine + 4.30163 prot_Q6C6T7 + 5.25402 prot_Q6CCV1 → carbon dioxide + pantetheine 4'-phosphate | cytoplasm | - | YALI0E06413g and YALI0C06281g | -
pantothenate kinase | ATP + (R)-pantothenate + 2.85325 prot_Q6C7T7 → H+_p+1 + ADP + (R)-4'-phosphopantothenic acid | cytoplasm | - | YALI0D25476g | -
phosphopantothenate-cysteine ligase | CTP + L-cysteine + (R)-4'-phosphopantothenic acid + 3.66178 prot_Q6CCS2 → H+_p+1 + diphosphate + N-[(R)-4-phosphonopantothenoyl]-L-cysteine + CMP | cytoplasm | - | YALI0C06996g | -
ATP:pantothenate 4'-phosphotransferase | ATP + N-pantothenoylcysteine + 6.87579 prot_Q6C7T7 → H+_p+1 + ADP + N-[(R)-4-phosphonopantothenoyl]-L-cysteine | cytoplasm | - | YALI0D25476g | -

Genes: YALI0F09625g, YALI0F20900g, YALI0B18898g, YALI0D19426g, YALI0D25476g, YALI0B06006g, YALI0C06996g, YALI0E06413g, YALI0C06281g, YALI0D03135g, YALI0D03069g